Pathway: Metabolic pathways - Pandoraea faecigallinarum (part 3 of 9)
KEGG pathway pfg01100
Organism: Pandoraea faecigallinarum (Prokaryotes > Bacteria > Betaproteobacteria > Pandoraea)
Derived from the reference map by orthology, which does not show that the pathway is active here.

Adenine ribonucleotide degradation, AMP => Urate (module M00958, complete in this genome)
Step 3: From the substrate of step 1: AMP <=> Adenosine. AMP + H2O <=> Adenosine + Orthophosphate (R00183, EC 3.1.3.5). Catalysed by 5'-nucleotidase: AB870_15290; 5'/3'-nucleotidase: AB870_20360.
Step 4: Adenosine <=> Inosine. Adenosine + H2O <=> Inosine + Ammonia (R01560, EC 3.5.4.4). Catalysed by purine-nucleoside/S-methyl-5'-thioadenosine phosphorylase / adenosine deaminase: AB870_01250.
Step 5: Inosine <=> Hypoxanthine. Inosine + Orthophosphate <=> Hypoxanthine + alpha-D-Ribose 1-phosphate (R01863, EC 2.4.2.1). Catalysed by purine-nucleoside/S-methyl-5'-thioadenosine phosphorylase / adenosine deaminase: AB870_01250; purine/pyrimidine-nucleoside phosphorylase: AB870_06470.
Step 6: Hypoxanthine <=> Xanthine. Hypoxanthine + NAD+ + H2O <=> Xanthine + NADH + H+ (R01768, EC 1.17.1.4). Catalysed by xanthine dehydrogenase small subunit: AB870_03905; xanthine dehydrogenase large subunit: AB870_03910.
Step 7: Xanthine <=> Urate. Xanthine + NAD+ + H2O <=> Urate + NADH + H+ (R02103, EC 1.17.1.4). Catalysed by xanthine dehydrogenase small subunit: AB870_03905; xanthine dehydrogenase large subunit: AB870_03910.

Guanine ribonucleotide biosynthesis, IMP => GDP,GTP (module M00050, complete in this genome)
Step 1: IMP <=> Xanthosine 5'-phosphate. IMP + NAD+ + H2O <=> Xanthosine 5'-phosphate + NADH + H+ (R01130, EC 1.1.1.205). Catalysed by IMP dehydrogenase: AB870_21615.
Step 2: Xanthosine 5'-phosphate <=> GMP. ATP + Xanthosine 5'-phosphate + Ammonia <=> AMP + Diphosphate + GMP (R01230, EC 6.3.5.2). Catalysed by GMP synthase (glutamine-hydrolysing): AB870_01265, AB870_21625. Alternatively: ATP + Xanthosine 5'-phosphate + L-Glutamine + H2O <=> AMP + Diphosphate + GMP + L-Glutamate (R01231, EC 6.3.5.2). Catalysed by GMP synthase (glutamine-hydrolysing): AB870_01265, AB870_21625.
Step 3: GMP <=> GDP. ATP + GMP <=> ADP + GDP (R00332, EC 2.7.4.8). Catalysed by guanylate kinase: AB870_02110.
Step 4: GDP <=> GTP. ATP + GDP <=> ADP + GTP (R00330, EC 2.7.4.6). Catalysed by nucleoside-diphosphate kinase: AB870_20395.

Pyrimidine ribonucleotide biosynthesis, UMP => UDP/UTP,CDP/CTP (module M00052, complete in this genome)
Step 1: UMP <=> UDP. ATP + UMP <=> ADP + UDP (R00158, EC 2.7.4.22). Catalysed by uridylate kinase: AB870_21500.
Step 2: UDP <=> UTP. ATP + UDP <=> ADP + UTP (R00156, EC 2.7.4.6). Catalysed by nucleoside-diphosphate kinase: AB870_20395.
Step 3: UTP <=> CTP. ATP + UTP + Ammonia <=> ADP + Orthophosphate + CTP (R00571, EC 6.3.4.2). Catalysed by CTP synthase: AB870_19625. Alternatively: ATP + UTP + L-Glutamine + H2O <=> ADP + Orthophosphate + CTP + L-Glutamate (R00573, EC 6.3.4.2). Catalysed by CTP synthase: AB870_19625.
Step 4: CTP <=> CDP. ATP + CDP <=> ADP + CTP (R00570, EC 2.7.4.6). Catalysed by nucleoside-diphosphate kinase: AB870_20395.

ADP-LDmanHep biosynthesis, sedoheptulose-7P => ADP-LDmanHep (module M00064, complete in this genome)
Step 1: Sedoheptulose 7-phosphate <=> D-glycero-beta-D-manno-Heptose 7-phosphate (R05645, EC 5.3.1.28). Catalysed by D-sedoheptulose 7-phosphate isomerase: AB870_10360, AB870_10550.
Step 2: D-glycero-beta-D-manno-Heptose 7-phosphate <=> D-glycero-beta-D-manno-Heptose 1,7-bisphosphate. ATP + D-glycero-beta-D-manno-Heptose 7-phosphate <=> ADP + D-glycero-beta-D-manno-Heptose 1,7-bisphosphate (R05646, EC 2.7.1.167). Catalysed by D-glycero-beta-D-manno-heptose-7-phosphate kinase: AB870_17420.
Step 3: D-glycero-beta-D-manno-Heptose 1,7-bisphosphate <=> D-glycero-beta-D-manno-Heptose 1-phosphate. D-glycero-beta-D-manno-Heptose 1,7-bisphosphate + H2O <=> D-glycero-beta-D-manno-Heptose 1-phosphate + Orthophosphate (R05647, EC 3.1.3.82). Catalysed by D-glycero-D-manno-heptose 1,7-bisphosphate phosphatase: AB870_08030, AB870_22695.
Step 4: D-glycero-beta-D-manno-Heptose 1-phosphate <=> ADP-D-glycero-beta-D-manno-heptose. ATP + D-glycero-beta-D-manno-Heptose 1-phosphate <=> Diphosphate + ADP-D-glycero-beta-D-manno-heptose (R05644, EC 2.7.7.70). Catalysed by D-glycero-beta-D-manno-heptose 1-phosphate adenylyltransferase: AB870_13595.
Step 5: ADP-D-glycero-beta-D-manno-heptose <=> ADP-L-glycero-beta-D-manno-heptose (R05176, EC 5.1.3.20). Catalysed by ADP-L-glycero-D-manno-heptose 6-epimerase: AB870_17425.

Tyrosine degradation, tyrosine => homogentisate (module M00044, complete in this genome)
Step 1: L-Tyrosine <=> 3-(4-Hydroxyphenyl)pyruvate. L-Tyrosine + 2-Oxoglutarate <=> 3-(4-Hydroxyphenyl)pyruvate + L-Glutamate (R00734, EC 2.6.1.57, 2.6.1.9). Catalysed by histidinol-phosphate aminotransferase: AB870_09465, AB870_20085; aromatic-amino-acid transaminase: AB870_09935, AB870_14875, AB870_19480.
Step 2: 3-(4-Hydroxyphenyl)pyruvate <=> Homogentisate. 3-(4-Hydroxyphenyl)pyruvate + Oxygen <=> Homogentisate + CO2 (R02521, EC 1.13.11.27). Catalysed by 4-hydroxyphenylpyruvate dioxygenase: AB870_14885.
Step 3: Homogentisate <=> 4-Maleylacetoacetate. Homogentisate + Oxygen <=> 4-Maleylacetoacetate (R02519, EC 1.13.11.5). Catalysed by homogentisate 1,2-dioxygenase: AB870_00525.
Step 4: 4-Maleylacetoacetate <=> 4-Fumarylacetoacetate (R03181, EC 5.2.1.2). Catalysed by maleylacetoacetate isomerase: AB870_14020, AB870_14585.
Step 5: 4-Fumarylacetoacetate <=> Acetoacetate + Fumarate. Acetoacetate + Fumarate <=> 4-Fumarylacetoacetate + H2O (R01364, EC 3.7.1.2). Catalysed by fumarylacetoacetase: AB870_00520; fumarylacetoacetate (FAA) hydrolase: AB870_13545.

Pantothenate biosynthesis, valine/L-aspartate => pantothenate (module M00119, complete in this genome)
Step 1: L-Valine <=> 3-Methyl-2-oxobutanoic acid. Reaction R01214 (AB870_14495), as in step 5 of module M00019.
Step 2: 3-Methyl-2-oxobutanoic acid <=> 2-Dehydropantoate. 5,10-Methylenetetrahydrofolate + 3-Methyl-2-oxobutanoic acid + H2O <=> Tetrahydrofolate + 2-Dehydropantoate (R01226, EC 2.1.2.11). Catalysed by 3-methyl-2-oxobutanoate hydroxymethyltransferase: AB870_06610.
Step 3: 2-Dehydropantoate <=> (R)-Pantoate. (R)-Pantoate + NADP+ <=> 2-Dehydropantoate + NADPH + H+ (R02472, EC 1.1.1.169). Catalysed by 2-dehydropantoate 2-reductase: AB870_09945, AB870_18480.
Step 4: New starting compound: L-Aspartate <=> beta-Alanine. L-Aspartate <=> beta-Alanine + CO2 (R00489, EC 4.1.1.11). Catalysed by aspartate 1-decarboxylase: AB870_17555.
Step 5: (R)-Pantoate + beta-Alanine <=> Pantothenate. ATP + (R)-Pantoate + beta-Alanine <=> AMP + Diphosphate + Pantothenate (R02473, EC 6.3.2.1). Catalysed by pantoate--beta-alanine ligase: AB870_17560.

Pentose phosphate pathway, non-oxidative phase, fructose-6P => ribose-5P (module M00007, complete in this genome)
Step 1: D-Fructose 6-phosphate + D-Glyceraldehyde 3-phosphate <=> D-Erythrose 4-phosphate + D-Xylulose 5-phosphate (R01067, EC 2.2.1.1). Catalysed by transketolase: AB870_08195.
Step 2: D-Erythrose 4-phosphate + D-Fructose 6-phosphate <=> Sedoheptulose 7-phosphate + D-Glyceraldehyde 3-phosphate. Sedoheptulose 7-phosphate + D-Glyceraldehyde 3-phosphate <=> D-Erythrose 4-phosphate + D-Fructose 6-phosphate (R08575, EC 2.2.1.2). Catalysed by transaldolase: AB870_20970.
Step 3: Sedoheptulose 7-phosphate + D-Glyceraldehyde 3-phosphate <=> D-Ribose 5-phosphate + D-Xylulose 5-phosphate (R01641, EC 2.2.1.1). Catalysed by transketolase: AB870_08195.
Step 4: D-Xylulose 5-phosphate <=> D-Ribulose 5-phosphate. D-Ribulose 5-phosphate <=> D-Xylulose 5-phosphate (R01529, EC 5.1.3.1). Catalysed by ribulose-phosphate 3-epimerase: AB870_08720.
Step 5: D-Ribulose 5-phosphate <=> D-Ribose 5-phosphate. D-Ribose 5-phosphate <=> D-Ribulose 5-phosphate (R01056, EC 5.3.1.6). Catalysed by ribose 5-phosphate isomerase A: AB870_20975.

Coenzyme A biosynthesis, pantothenate => CoA (module M00120, complete in this genome)
Step 1: Pantothenate <=> D-4'-Phosphopantothenate. ATP + Pantothenate <=> ADP + D-4'-Phosphopantothenate (R03018, EC 2.7.1.33). Catalysed by type III pantothenate kinase: AB870_25745.
Step 2: D-4'-Phosphopantothenate <=> (R)-4'-Phosphopantothenoyl-L-cysteine. CTP + D-4'-Phosphopantothenate + L-Cysteine <=> CMP + Diphosphate + (R)-4'-Phosphopantothenoyl-L-cysteine (R04231, EC 6.3.2.5). Catalysed by phosphopantothenoylcysteine decarboxylase / phosphopantothenate---cysteine ligase: AB870_06285.
Step 3: (R)-4'-Phosphopantothenoyl-L-cysteine <=> Pantetheine 4'-phosphate. (R)-4'-Phosphopantothenoyl-L-cysteine <=> Pantetheine 4'-phosphate + CO2 (R03269, EC 4.1.1.36). Catalysed by phosphopantothenoylcysteine decarboxylase / phosphopantothenate---cysteine ligase: AB870_06285.
Step 4: Pantetheine 4'-phosphate <=> Dephospho-CoA. ATP + Pantetheine 4'-phosphate <=> Diphosphate + Dephospho-CoA (R03035, EC 2.7.7.3). Catalysed by pantetheine-phosphate adenylyltransferase: AB870_14060.
Step 5: Dephospho-CoA <=> CoA. ATP + Dephospho-CoA <=> ADP + CoA (R00130, EC 2.7.1.24). Catalysed by dephospho-CoA kinase: AB870_08485.

Biotin biosynthesis, pimeloyl-ACP/CoA => biotin (module M00123, complete in this genome)
Step 1: Pimeloyl-[acyl-carrier protein] <=> 8-Amino-7-oxononanoate. Pimeloyl-[acyl-carrier protein] + L-Alanine <=> 8-Amino-7-oxononanoate + Acyl-carrier protein + CO2 (R10124, EC 2.3.1.47). Catalysed by 8-amino-7-oxononanoate synthase: AB870_13355.
Step 2: New starting compound: Pimeloyl-CoA <=> 8-Amino-7-oxononanoate. Pimeloyl-CoA + L-Alanine <=> 8-Amino-7-oxononanoate + CoA + CO2 (R03210, EC 2.3.1.47). Catalysed by 8-amino-7-oxononanoate synthase: AB870_13355.
Step 3: 8-Amino-7-oxononanoate <=> 7,8-Diaminononanoate. S-Adenosyl-L-methionine + 8-Amino-7-oxononanoate <=> S-Adenosyl-4-methylthio-2-oxobutanoate + 7,8-Diaminononanoate (R03231, EC 2.6.1.62). Catalysed by adenosylmethionine---8-amino-7-oxononanoate aminotransferase: AB870_13360.
Step 4: 7,8-Diaminononanoate <=> Dethiobiotin. ATP + 7,8-Diaminononanoate + CO2 <=> ADP + Orthophosphate + Dethiobiotin (R03182, EC 6.3.3.3). Catalysed by dethiobiotin synthetase: AB870_13350.
Step 5: Dethiobiotin <=> Biotin. Dethiobiotin + Sulfur donor + 2 S-Adenosyl-L-methionine + 2 e- + 2 H+ <=> Biotin + 2 L-Methionine + 2 5'-Deoxyadenosine (R01078, EC 2.8.1.6). Catalysed by biotin synthase: AB870_13345.

Arginine succinyltransferase pathway, arginine => glutamate (module M00879, complete in this genome)
Step 1: L-Arginine <=> N2-Succinyl-L-arginine. Succinyl-CoA + L-Arginine <=> CoA + N2-Succinyl-L-arginine (R00832, EC 2.3.1.109). Catalysed by arginine N-succinyltransferase: AB870_00600.
Step 2: N2-Succinyl-L-arginine <=> N2-Succinyl-L-ornithine. N2-Succinyl-L-arginine + 2 H2O <=> N2-Succinyl-L-ornithine + CO2 + 2 Ammonia (R04189, EC 3.5.3.23). Catalysed by succinylarginine dihydrolase: AB870_00485.
Step 3: N2-Succinyl-L-ornithine <=> N-Succinyl-L-glutamate 5-semialdehyde. N2-Succinyl-L-ornithine + 2-Oxoglutarate <=> N-Succinyl-L-glutamate 5-semialdehyde + L-Glutamate (R04217, EC 2.6.1.81). Catalysed by succinylornithine aminotransferase: AB870_00605.
Step 4: N-Succinyl-L-glutamate 5-semialdehyde <=> N-Succinyl-L-glutamate. N-Succinyl-L-glutamate 5-semialdehyde + NAD+ + H2O <=> N-Succinyl-L-glutamate + NADH + H+ (R05049, EC 1.2.1.71). Catalysed by succinylglutamic semialdehyde dehydrogenase: AB870_00490.
Step 5: N-Succinyl-L-glutamate <=> L-Glutamate. N-Succinyl-L-glutamate + H2O <=> L-Glutamate + Succinate (R00411, EC 3.5.1.96). Catalysed by succinylglutamate desuccinylase: AB870_00495.

Adenine ribonucleotide biosynthesis, IMP => ADP,ATP (module M00049, complete in this genome)
Step 1: IMP <=> N6-(1,2-Dicarboxyethyl)-AMP. GTP + IMP + L-Aspartate <=> GDP + Orthophosphate + N6-(1,2-Dicarboxyethyl)-AMP (R01135, EC 6.3.4.4). Catalysed by adenylosuccinate synthase: AB870_13885, AB870_20465.
Step 2: N6-(1,2-Dicarboxyethyl)-AMP <=> AMP. N6-(1,2-Dicarboxyethyl)-AMP <=> Fumarate + AMP (R01083, EC 4.3.2.2). Catalysed by adenylosuccinate lyase: AB870_15770.
Step 3: AMP <=> ADP. ATP + AMP <=> 2 ADP (R00127, EC 2.7.4.3). Catalysed by adenylate kinase: AB870_06430.
Step 4: ADP <=> ATP. ATP + NDP <=> ADP + Nucleoside triphosphate (R00331, EC 2.7.4.6). Catalysed by nucleoside-diphosphate kinase: AB870_20395.

CMP-KDO biosynthesis, ribulose-5P => CMP-KDO (module M00063, complete in this genome)
Step 1: D-Ribulose 5-phosphate <=> D-Arabinose 5-phosphate. D-Arabinose 5-phosphate <=> D-Ribulose 5-phosphate (R01530, EC 5.3.1.13). Catalysed by arabinose-5-phosphate isomerase: AB870_14170.
Step 2: D-Arabinose 5-phosphate <=> 3-Deoxy-D-manno-octulosonate 8-phosphate. 3-Deoxy-D-manno-octulosonate 8-phosphate + Orthophosphate <=> Phosphoenolpyruvate + D-Arabinose 5-phosphate + H2O (R03254, EC 2.5.1.55). Catalysed by 2-dehydro-3-deoxyphosphooctonate aldolase (KDO 8-P synthase): AB870_19630.
Step 3: 3-Deoxy-D-manno-octulosonate 8-phosphate <=> 3-Deoxy-D-manno-octulosonate. 3-Deoxy-D-manno-octulosonate 8-phosphate + H2O <=> 3-Deoxy-D-manno-octulosonate + Orthophosphate (R03350, EC 3.1.3.45). Catalysed by 3-deoxy-D-manno-octulosonate 8-phosphate phosphatase (KDO 8-P phosphatase): AB870_14165.
Step 4: 3-Deoxy-D-manno-octulosonate <=> CMP-3-deoxy-D-manno-octulosonate. CTP + 3-Deoxy-D-manno-octulosonate <=> Diphosphate + CMP-3-deoxy-D-manno-octulosonate (R03351, EC 2.7.7.38). Catalysed by 3-deoxy-manno-octulosonate cytidylyltransferase (CMP-KDO synthetase): AB870_06425.

Histidine degradation, histidine => N-formiminoglutamate => glutamate (module M00045, complete in this genome)
Step 1: L-Histidine <=> Urocanate. L-Histidine <=> Urocanate + Ammonia (R01168, EC 4.3.1.3). Catalysed by histidine ammonia-lyase: AB870_22970.
Step 2: Urocanate <=> 4-Imidazolone-5-propanoate. 4-Imidazolone-5-propanoate <=> Urocanate + H2O (R02914, EC 4.2.1.49). Catalysed by urocanate hydratase: AB870_22965.
Step 3: 4-Imidazolone-5-propanoate <=> N-Formimino-L-glutamate. 4-Imidazolone-5-propanoate + H2O <=> N-Formimino-L-glutamate (R02288, EC 3.5.2.7). Catalysed by imidazolonepropionase: AB870_22980.
Step 4: N-Formimino-L-glutamate <=> N-Formyl-L-glutamate. Reaction R02286. No gene is listed for this step.
Step 5: N-Formyl-L-glutamate <=> L-Glutamate. Reaction R00525. No gene is listed for this step.
  Alternative to steps 4-5: N-Formimino-L-glutamate <=> L-Glutamate. N-Formimino-L-glutamate + H2O <=> L-Glutamate + Formamide (R02285, EC 3.5.3.8). Catalysed by formiminoglutamase: AB870_04840, AB870_22985.

Entner-Doudoroff pathway, glucose-6P => glyceraldehyde-3P + pyruvate (module M00008, complete in this genome)
Step 1: beta-D-Glucose 6-phosphate <=> D-Glucono-1,5-lactone 6-phosphate. beta-D-Glucose 6-phosphate + NADP+ <=> D-Glucono-1,5-lactone 6-phosphate + NADPH + H+ (R02736, EC 1.1.1.363, 1.1.1.49). Catalysed by glucose-6-phosphate 1-dehydrogenase: AB870_16905.
Step 2: D-Glucono-1,5-lactone 6-phosphate <=> 6-Phospho-D-gluconate. D-Glucono-1,5-lactone 6-phosphate + H2O <=> 6-Phospho-D-gluconate (R02035, EC 3.1.1.31). Catalysed by 6-phosphogluconolactonase: AB870_16910.
Step 3: 6-Phospho-D-gluconate <=> 2-Dehydro-3-deoxy-6-phospho-D-gluconate. 6-Phospho-D-gluconate <=> 2-Dehydro-3-deoxy-6-phospho-D-gluconate + H2O (R02036, EC 4.2.1.12). Catalysed by phosphogluconate dehydratase: AB870_15570, AB870_16900.
Step 4: 2-Dehydro-3-deoxy-6-phospho-D-gluconate <=> D-Glyceraldehyde 3-phosphate + Pyruvate (R05605, EC 4.1.2.14). Catalysed by 2-dehydro-3-deoxyphosphogluconate aldolase / (4S)-4-hydroxy-2-oxoglutarate aldolase: AB870_15575.

Glycine cleavage system (module M00621, complete in this genome)
Step 1: Glycine + Lipoylprotein <=> [Protein]-S8-aminomethyldihydrolipoyllysine + CO2 (R03425, EC 1.4.4.2). Catalysed by glycine cleavage system P protein (glycine dehydrogenase): AB870_10680.
Step 2: [Protein]-S8-aminomethyldihydrolipoyllysine + Tetrahydrofolate <=> Dihydrolipoylprotein + 5,10-Methylenetetrahydrofolate + Ammonia (R04125, EC 2.1.2.10). Catalysed by glycine cleavage system T protein (aminomethyltransferase): AB870_10690.
Step 3: Dihydrolipoylprotein <=> Lipoylprotein. Dihydrolipoylprotein + NAD+ <=> Lipoylprotein + NADH + H+ (R03815, EC 1.8.1.4). Catalysed by dihydrolipoyl dehydrogenase: AB870_01425, AB870_20515.
Step 4: From the substrate of step 2: Glycine + Tetrahydrofolate <=> Ammonia + 5,10-Methylenetetrahydrofolate. Glycine + Tetrahydrofolate + NAD+ <=> 5,10-Methylenetetrahydrofolate + Ammonia + CO2 + NADH + H+ (R01221, EC 1.4.1.27). Catalysed by glycine cleavage system P protein (glycine dehydrogenase): AB870_10680; dihydrolipoyl dehydrogenase: AB870_01425, AB870_20515; glycine cleavage system T protein (aminomethyltransferase): AB870_10690; glycine cleavage system H protein: AB870_10685.

Leucine biosynthesis, 2-oxoisovalerate => 2-oxoisocaproate (module M00432, complete in this genome)
Step 1: 3-Methyl-2-oxobutanoic acid + Acetyl-CoA <=> alpha-Isopropylmalate. alpha-Isopropylmalate + CoA <=> Acetyl-CoA + 3-Methyl-2-oxobutanoic acid + H2O (R01213, EC 2.3.3.13). Catalysed by 2-isopropylmalate synthase: AB870_01900, AB870_14900.
Step 2: alpha-Isopropylmalate => (2R,3S)-3-Isopropylmalate. alpha-Isopropylmalate <=> 2-Isopropylmaleate + H2O (R03968, EC 4.2.1.33). Catalysed by 3-isopropylmalate/(R)-2-methylmalate dehydratase large subunit: AB870_03970, AB870_19255, AB870_20000; 3-isopropylmalate/(R)-2-methylmalate dehydratase small subunit: AB870_20010. Then: (2R,3S)-3-Isopropylmalate <=> 2-Isopropylmaleate + H2O (R04001, EC 4.2.1.33). Catalysed by 3-isopropylmalate/(R)-2-methylmalate dehydratase large subunit: AB870_03970, AB870_19255, AB870_20000; 3-isopropylmalate/(R)-2-methylmalate dehydratase small subunit: AB870_20010.
Step 3: (2R,3S)-3-Isopropylmalate <=> 4-Methyl-2-oxopentanoate. (2R,3S)-3-Isopropylmalate + NAD+ <=> (2S)-2-Isopropyl-3-oxosuccinate + NADH + H+ (R04426, EC 1.1.1.85). Catalysed by 3-isopropylmalate dehydrogenase: AB870_20015. Then: 4-Methyl-2-oxopentanoate + CO2 <=> (2S)-2-Isopropyl-3-oxosuccinate (R01652). Non-enzymatic.

Fatty acid biosynthesis, initiation (module M00082, complete in this genome)
Step 1: Acetyl-CoA <=> Malonyl-CoA. ATP + Acetyl-CoA + HCO3- <=> ADP + Orthophosphate + Malonyl-CoA (R00742, EC 6.4.1.2). Catalysed by acetyl-CoA carboxylase, biotin carboxylase subunit: AB870_08320, AB870_22555; acetyl-CoA carboxylase carboxyl transferase subunit alpha: AB870_20185; acetyl-CoA carboxylase carboxyl transferase subunit beta: AB870_20055; acetyl-CoA carboxylase biotin carboxyl carrier protein: AB870_08315.
Step 2: Malonyl-CoA <=> Malonyl-[acyl-carrier protein]. Malonyl-CoA + Acyl-carrier protein <=> CoA + Malonyl-[acyl-carrier protein] (R01626, EC 2.3.1.39). Catalysed by [acyl-carrier-protein] S-malonyltransferase: AB870_07110.
Step 3: From the substrate of step 1: Acetyl-CoA <=> Acetyl-[acyl-carrier protein]. Reaction R01624. No gene is listed for this step.
Step 4: Acetyl-[acyl-carrier protein] + Malonyl-[acyl-carrier protein] <=> Acetoacetyl-[acp]. Reaction R04355 (AB870_07095), as in step 1 of module M00083.
  Alternative to steps 3-4: Acetyl-CoA + Malonyl-[acyl-carrier protein] <=> Acetoacetyl-[acp]. Acetyl-CoA + Malonyl-[acyl-carrier protein] <=> Acetoacetyl-[acp] + CoA + CO2 (R10707, EC 2.3.1.180). Catalysed by 3-oxoacyl-[acyl-carrier-protein] synthase III: AB870_07115.

dTDP-L-Rha biosynthesis, Glc-1P => dTDP-L-Rha (module M00793, complete in this genome)
Step 1: D-Glucose 1-phosphate <=> dTDP-glucose. dTTP + D-Glucose 1-phosphate <=> Diphosphate + dTDP-glucose (R02328, EC 2.7.7.24). Catalysed by glucose-1-phosphate thymidylyltransferase: AB870_05855.
Step 2: dTDP-glucose <=> dTDP-4-oxo-6-deoxy-D-glucose. dTDP-glucose <=> dTDP-4-oxo-6-deoxy-D-glucose + H2O (R06513, EC 4.2.1.46). Catalysed by dTDP-glucose 4,6-dehydratase: AB870_05860.
Step 3: dTDP-4-oxo-6-deoxy-D-glucose <=> dTDP-4-dehydro-beta-L-rhamnose (R06514, EC 5.1.3.13). Catalysed by dTDP-4-dehydrorhamnose 3,5-epimerase: AB870_05850.
Step 4: dTDP-4-dehydro-beta-L-rhamnose <=> dTDP-L-rhamnose. dTDP-L-rhamnose + NADP+ <=> dTDP-4-dehydro-beta-L-rhamnose + NADPH + H+ (R02777, EC 1.1.1.133). Catalysed by dTDP-4-dehydrorhamnose reductase: AB870_20815.

Lipoic acid biosynthesis, plants and bacteria, octanoyl-ACP => dihydrolipoyl-E2/H (module M00881, complete in this genome)
Step 1: Octanoyl-[acp] <=> [Lipoyl-carrier protein E2]-N6-octanoyl-L-lysine. Octanoyl-[acp] + Lipoyl-carrier protein E2 <=> [Lipoyl-carrier protein E2]-N6-octanoyl-L-lysine + Acyl-carrier protein (R12427, EC 2.3.1.181). Catalysed by lipoyl(octanoyl) transferase: AB870_13690.
Step 2: [Lipoyl-carrier protein E2]-N6-octanoyl-L-lysine <=> Enzyme N6-(dihydrolipoyl)lysine. [Lipoyl-carrier protein E2]-N6-octanoyl-L-lysine + [Fe-S] cluster scaffold protein carrying a [4Fe-4S]2+ cluster + 2 S-Adenosyl-L-methionine + 2 Reduced [2Fe-2S] ferredoxin + 8 H+ <=> Enzyme N6-(dihydrolipoyl)lysine + [Fe-S] cluster scaffold protein + 2 Hydrogen sulfide + 4 Fe2+ + 2 L-Methionine + 2 5'-Deoxyadenosine + 2 Oxidized [2Fe-2S] ferredoxin (R12423, EC 2.8.1.8). Catalysed by lipoyl synthase: AB870_13695.
Step 3: From the substrate of step 1: Octanoyl-[acp] <=> [Glycine cleavage system H]-N6-octanoyl-L-lysine. Octanoyl-[acp] + Glycine cleavage system H <=> [Glycine cleavage system H]-N6-octanoyl-L-lysine + Acyl-carrier protein (R12428, EC 2.3.1.181). Catalysed by lipoyl(octanoyl) transferase: AB870_13690.
Step 4: [Glycine cleavage system H]-N6-octanoyl-L-lysine <=> Dihydrolipoylprotein. [Glycine cleavage system H]-N6-octanoyl-L-lysine + [Fe-S] cluster scaffold protein carrying a [4Fe-4S]2+ cluster + 2 S-Adenosyl-L-methionine + 2 Reduced [2Fe-2S] ferredoxin + 8 H+ <=> Dihydrolipoylprotein + [Fe-S] cluster scaffold protein + 2 Hydrogen sulfide + 4 Fe2+ + 2 L-Methionine + 2 5'-Deoxyadenosine + 2 Oxidized [2Fe-2S] ferredoxin (R12424, EC 2.8.1.8). Catalysed by lipoyl synthase: AB870_13695.

Guanine ribonucleotide degradation, GMP => Urate (module M00959, complete in this genome)
Step 1: GMP <=> Guanosine. GMP + H2O <=> Guanosine + Orthophosphate (R01227, EC 3.1.3.5). Catalysed by 5'-nucleotidase: AB870_15290; 5'/3'-nucleotidase: AB870_20360.
Step 2: Guanosine <=> Guanine. Guanosine + Orthophosphate <=> Guanine + alpha-D-Ribose 1-phosphate (R02147, EC 2.4.2.1). Catalysed by purine-nucleoside/S-methyl-5'-thioadenosine phosphorylase / adenosine deaminase: AB870_01250; purine/pyrimidine-nucleoside phosphorylase: AB870_06470.
Step 3: Guanine <=> Xanthine. Guanine + H2O <=> Xanthine + Ammonia (R01676, EC 3.5.4.3). Catalysed by guanine deaminase: AB870_03930.
Step 4: Xanthine <=> Urate. Reaction R02103 (AB870_03905, AB870_03910), as in step 7 of module M00958.

UDP-MurNAc biosynthesis, anhMurNAc => UDP-MurNAc (module M00996, complete in this genome)
Step 1: 1,6-Anhydro-N-acetyl-beta-muramate <=> N-Acetylmuramic acid 6-phosphate. ATP + 1,6-Anhydro-N-acetyl-beta-muramate + H2O <=> ADP + N-Acetylmuramic acid 6-phosphate (R12755, EC 2.7.1.170). Catalysed by anhydro-N-acetylmuramic acid kinase: AB870_15505.
Step 2: N-Acetylmuramic acid 6-phosphate <=> N-Acetylmuramate. N-Acetylmuramic acid 6-phosphate + H2O <=> N-Acetylmuramate + Orthophosphate (R11785, EC 3.1.3.105). Catalysed by N-acetyl-D-muramate 6-phosphate phosphatase: AB870_19080.
Step 3: N-Acetylmuramate <=> N-Acetylmuramic acid alpha-1-phosphate. N-Acetylmuramate + ATP <=> N-Acetylmuramic acid alpha-1-phosphate + ADP (R11024, EC 2.7.1.221). Catalysed by N-acetylmuramate 1-kinase: AB870_08080.
Step 4: N-Acetylmuramic acid alpha-1-phosphate <=> UDP-N-acetylmuramate. N-Acetylmuramic acid alpha-1-phosphate + UTP <=> UDP-N-acetylmuramate + Diphosphate (R11025, EC 2.7.7.99). Catalysed by N-acetyl-alpha-D-muramate 1-phosphate uridylyltransferase: AB870_08085.

Serine biosynthesis, glycerate-3P => serine (module M00020, complete in this genome)
Step 1: 3-Phospho-D-glycerate <=> 3-Phosphonooxypyruvate. 3-Phospho-D-glycerate + NAD+ <=> 3-Phosphonooxypyruvate + NADH + H+ (R01513, EC 1.1.1.95). Catalysed by D-3-phosphoglycerate dehydrogenase / 2-oxoglutarate reductase: AB870_12070.
Step 2: 3-Phosphonooxypyruvate <=> O-Phospho-L-serine. O-Phospho-L-serine + 2-Oxoglutarate <=> 3-Phosphonooxypyruvate + L-Glutamate (R04173, EC 2.6.1.52). Catalysed by phosphoserine aminotransferase: AB870_17365.
Step 3: O-Phospho-L-serine <=> L-Serine. O-Phospho-L-serine + H2O <=> L-Serine + Orthophosphate (R00582, EC 3.1.3.3). Catalysed by phosphoserine phosphatase: AB870_01195.

Phenylalanine biosynthesis, chorismate => phenylpyruvate => phenylalanine (module M00024, complete in this genome)
Step 1: Chorismate <=> Prephenate (R01715, EC 5.4.99.5). Catalysed by chorismate mutase: AB870_17635; chorismate mutase / prephenate dehydratase: AB870_17370.
Step 2: Prephenate <=> Phenylpyruvate. Prephenate <=> Phenylpyruvate + H2O + CO2 (R01373, EC 4.2.1.51, 4.2.1.91). Catalysed by cyclohexadienyl dehydratase: AB870_10625; chorismate mutase / prephenate dehydratase: AB870_17370.
Step 3: Phenylpyruvate <=> L-Phenylalanine. L-Phenylalanine + 2-Oxoglutarate <=> Phenylpyruvate + L-Glutamate (R00694, EC 2.6.1.57, 2.6.1.9). Catalysed by histidinol-phosphate aminotransferase: AB870_09465, AB870_20085; aromatic-amino-acid transaminase: AB870_09935, AB870_14875, AB870_19480.

Proline biosynthesis, glutamate => proline (module M00015, complete in this genome)
Step 1: L-Glutamate <=> L-Glutamyl 5-phosphate. ATP + L-Glutamate <=> ADP + L-Glutamyl 5-phosphate (R00239, EC 2.7.2.11). Catalysed by glutamate 5-kinase: AB870_08435.
Step 2: L-Glutamyl 5-phosphate <=> L-Glutamate 5-semialdehyde. L-Glutamate 5-semialdehyde + Orthophosphate + NADP+ <=> L-Glutamyl 5-phosphate + NADPH + H+ (R03313, EC 1.2.1.41). Catalysed by glutamate-5-semialdehyde dehydrogenase: AB870_08145.
Step 3: L-Glutamate 5-semialdehyde <=> (S)-1-Pyrroline-5-carboxylate. L-Glutamate 5-semialdehyde <=> (S)-1-Pyrroline-5-carboxylate + H2O (R03314). Non-enzymatic.
Step 4: (S)-1-Pyrroline-5-carboxylate <=> L-Proline. L-Proline + NADP+ <=> (S)-1-Pyrroline-5-carboxylate + NADPH + H+ (R01251, EC 1.5.1.2). Catalysed by pyrroline-5-carboxylate reductase: AB870_06770.

UDP-Glc biosynthesis, Glc => UDP-Glc (module M00549, complete in this genome)
Step 1: alpha-D-Glucose <=> alpha-D-Glucose 6-phosphate. ATP + alpha-D-Glucose <=> ADP + alpha-D-Glucose 6-phosphate (R01786, EC 2.7.1.2). Catalysed by glucokinase: AB870_16915.
Step 2: alpha-D-Glucose 6-phosphate <=> D-Glucose 1-phosphate. D-Glucose 1-phosphate <=> alpha-D-Glucose 6-phosphate (R00959, EC 5.4.2.2). Catalysed by phosphomannomutase / phosphoglucomutase: AB870_07700.
Step 3: D-Glucose 1-phosphate <=> UDP-glucose. UTP + D-Glucose 1-phosphate <=> Diphosphate + UDP-glucose (R00289, EC 2.7.7.9). Catalysed by UTP--glucose-1-phosphate uridylyltransferase: AB870_02995.

Assimilatory nitrate reduction, nitrate => ammonia (module M00531, complete in this genome)
Step 1: Nitrate <=> Nitrite. Nitrite + Acceptor + H2O <=> Nitrate + Reduced acceptor (R00798, EC 1.7.99.-). Catalysed by assimilatory nitrate reductase catalytic subunit: AB870_05470.
Step 2: Nitrite <=> Ammonia. Ammonia + 3 NAD+ + 2 H2O <=> Nitrite + 3 NADH + 3 H+ (R00787, EC 1.7.1.4). Catalysed by nitrite reductase [NAD(P)H] small subunit: AB870_05475; nitrite reductase [NAD(P)H] large subunit: AB870_05480. Alternatively: Ammonia + 3 NADP+ + 2 H2O <=> Nitrite + 3 NADPH + 3 H+ (R00789, EC 1.7.1.4). Catalysed by nitrite reductase [NAD(P)H] small subunit: AB870_05475; nitrite reductase [NAD(P)H] large subunit: AB870_05480.

Phosphatidylethanolamine (PE) biosynthesis, PA => PS => PE (module M00093, complete in this genome)
Step 1: Phosphatidate <=> CDP-diacylglycerol. CTP + Phosphatidate <=> Diphosphate + CDP-diacylglycerol (R01799, EC 2.7.7.41). Catalysed by phosphatidate cytidylyltransferase: AB870_21515.
Step 2: CDP-diacylglycerol <=> Phosphatidylserine. CDP-diacylglycerol + L-Serine <=> CMP + Phosphatidylserine (R01800, EC 2.7.8.8). Catalysed by CDP-diacylglycerol---serine O-phosphatidyltransferase: AB870_01910.
Step 3: Phosphatidylserine <=> Phosphatidylethanolamine. Phosphatidylserine <=> Phosphatidylethanolamine + CO2 (R02055, EC 4.1.1.65). Catalysed by phosphatidylserine decarboxylase: AB870_01915, AB870_22925.

Arginine biosynthesis, ornithine => arginine (module M00844, complete in this genome)
Step 1: Carbamoyl phosphate + L-Ornithine <=> L-Citrulline. Carbamoyl phosphate + L-Ornithine <=> Orthophosphate + L-Citrulline (R01398, EC 2.1.3.3). Catalysed by ornithine carbamoyltransferase: AB870_06465.
Step 2: L-Citrulline + L-Aspartate <=> N-(L-Arginino)succinate. ATP + L-Citrulline + L-Aspartate <=> AMP + Diphosphate + N-(L-Arginino)succinate (R01954, EC 6.3.4.5). Catalysed by argininosuccinate synthase: AB870_13070.
Step 3: N-(L-Arginino)succinate <=> L-Arginine + Fumarate. N-(L-Arginino)succinate <=> Fumarate + L-Arginine (R01086, EC 4.3.2.1). Catalysed by argininosuccinate lyase: AB870_17630.

GDP-Man biosynthesis, Fru-6P => GDP-Man (module M01000, complete in this genome)
Step 1: D-Fructose 6-phosphate <=> D-Mannose 6-phosphate. D-Mannose 6-phosphate <=> D-Fructose 6-phosphate (R00772, EC 5.3.1.8). Catalysed by mannose-1-phosphate guanylyltransferase / mannose-6-phosphate isomerase: AB870_09990, AB870_10325.
Step 2: D-Mannose 6-phosphate <=> D-Mannose 1-phosphate (R01818, EC 5.4.2.8). Catalysed by phosphomannomutase / phosphoglucomutase: AB870_07700.
Step 3: D-Mannose 1-phosphate <=> GDP-mannose. GTP + D-Mannose 1-phosphate <=> Diphosphate + GDP-mannose (R00885, EC 2.7.7.13). Catalysed by mannose-1-phosphate guanylyltransferase / mannose-6-phosphate isomerase: AB870_09990, AB870_10325.

Glutathione biosynthesis, glutamate => glutathione (module M00118, complete in this genome)
Step 1: L-Glutamate <=> gamma-L-Glutamyl-L-cysteine. ATP + L-Glutamate + L-Cysteine <=> ADP + Orthophosphate + gamma-L-Glutamyl-L-cysteine (R00894, EC 6.3.2.2). Catalysed by glutamate---cysteine ligase: AB870_01490, AB870_13790; glutamate---cysteine ligase / carboxylate-amine ligase: AB870_11405.
Step 2: gamma-L-Glutamyl-L-cysteine <=> Glutathione. ATP + gamma-L-Glutamyl-L-cysteine + Glycine <=> ADP + Orthophosphate + Glutathione (R00497, EC 6.3.2.3). Catalysed by glutathione synthase: AB870_13800.

Salicylate degradation, salicylate => gentisate (module M00638, complete in this genome)
Step 1: Salicylate <=> 2,5-Dihydroxybenzoate. Salicylate + NADH + Oxygen + H+ <=> 2,5-Dihydroxybenzoate + NAD+ + H2O (R07709, EC 1.14.13.172). Catalysed by naphthalene 1,2-dioxygenase ferredoxin component: AB870_06320; naphthalene 1,2-dioxygenase ferredoxin reductase component: AB870_06335; salicylate 5-hydroxylase large subunit: AB870_06330; salicylate 5-hydroxylase small subunit: AB870_06325. Alternatively: Salicylate + NADPH + Oxygen + H+ <=> 2,5-Dihydroxybenzoate + NADP+ + H2O (R07710, EC 1.14.13.172). Catalysed by naphthalene 1,2-dioxygenase ferredoxin component: AB870_06320; naphthalene 1,2-dioxygenase ferredoxin reductase component: AB870_06335; salicylate 5-hydroxylase large subunit: AB870_06330; salicylate 5-hydroxylase small subunit: AB870_06325.

Proline degradation, proline => glutamate (module M00970, complete in this genome)
Step 1: L-Proline <=> (S)-1-Pyrroline-5-carboxylate. L-Proline + Quinone <=> (S)-1-Pyrroline-5-carboxylate + Hydroquinone (R01253, EC 1.5.5.2). Catalysed by RHH-type transcriptional regulator, proline utilization regulon repressor / proline dehydrogenase / delta 1-pyrroline-5-carboxylate dehydrogenase: putA (AB870_10650).
Step 2: (S)-1-Pyrroline-5-carboxylate <=> L-Glutamate 5-semialdehyde. L-Glutamate 5-semialdehyde <=> (S)-1-Pyrroline-5-carboxylate + H2O (R03314). Non-enzymatic.
